Generated by homology with MetaCyc database (JunGeng/Microbiota-D3), a genome-scale metabolic model of Streptococcus mutans UA159: subsystems with one or two reactions (part 3 of 4)

L-cysteine biosynthesis I
1. serine acetyltransferase;serine O-acetyltransferase (SERINE-O-ACETTRAN-RXN), EC 2.3.1.30
   acetyl-CoA + L-serine → O-acetyl-L-serine + CoA  (system)
   Genes: NP_720627.1
2. cysteine synthase;L-cysteine synthase;O-acetylserine sulfhydrylase (ACSERLY-RXN), EC 2.5.1.47
   O-acetyl-L-serine + hydrogen sulfide ⇌ acetate + L-cysteine + H+  (system)
   Genes: NP_720935.1

reductive TCA cycle II
1. citrate hydro-lyase;citrate dehydratase;citrate hydro-lyase (cis-aconitate-forming);aconitase;aconitate hydratase;Cytoplasmic aconitate hydratase (ACONITATEDEHYDR-RXN)
   citrate ⇌ cis-aconitate + H2O  (system)
   Genes: NP_721098.1
2. D-threo-isocitrate hydro-lyase (cis-aconitate-forming);aconitate hydratase;aconitase (ACONITATEHYDR-RXN)
   cis-aconitate + H2O ⇌ D-threo-isocitrate  (system)
   Genes: NP_721098.1

acyl carrier protein activation
1. holo-[acyl-carrier-protein] synthase;4'-phosphopantetheinyl transferase;holo-[acyl carrier protein] synthase;CoA:apo-[acyl-carrier protein]-pantetheinephosphotransferase (HOLO-ACP-SYNTH-RXN), EC 2.7.8.7
   Myosin light chain + CoA → adenosine 3',5'-bisphosphate + ACP + H+  (system)
   Genes: NP_721701.1

acyl carrier protein metabolism
1. holo-[acyl-carrier-protein] synthase;4'-phosphopantetheinyl transferase;holo-[acyl carrier protein] synthase;CoA:apo-[acyl-carrier protein]-pantetheinephosphotransferase (HOLO-ACP-SYNTH-RXN), EC 2.7.8.7
   Myosin light chain + CoA → adenosine 3',5'-bisphosphate + ACP + H+  (system)
   Genes: NP_721701.1

L-homocysteine biosynthesis
1. O-acetylhomoserine sulfhydrylase (ACETYLHOMOSER-CYS-RXN), EC 2.5.1.49
   O-acetyl-L-homoserine + hydrogen sulfide ⇌ acetate + L-homocysteine + H+  (system)
   Genes: NP_721558.1

pyruvate fermentation to (R)-acetoin I
1. pyruvate:pyruvate acetaldehydetransferase (decarboxylating);alpha-acetolactate synthase;(S)-2-acetolactate synthase (ACETOLACTSYN-RXN), EC 2.2.1.6
   H+ + 2 pyruvate → (S)-2-acetolactate + CO2  (system)
   Genes: NP_720696.1 or NP_720697.1 or NP_721805.1

pyruvate fermentation to (R)-acetoin II
1. pyruvate:pyruvate acetaldehydetransferase (decarboxylating);alpha-acetolactate synthase;(S)-2-acetolactate synthase (ACETOLACTSYN-RXN), EC 2.2.1.6
   H+ + 2 pyruvate → (S)-2-acetolactate + CO2  (system)
   Genes: NP_720696.1 or NP_720697.1 or NP_721805.1
2. alpha-acetolactate decarboxylase (ACETOLACTATE-DECARBOXYLASE-RXN), EC 4.1.1.5
   (S)-2-acetolactate + H+ → CO2 + (R)-acetoin  (system)
   Genes: NP_721804.1

pyruvate fermentation to (S)-acetoin
1. pyruvate:pyruvate acetaldehydetransferase (decarboxylating);alpha-acetolactate synthase;(S)-2-acetolactate synthase (ACETOLACTSYN-RXN), EC 2.2.1.6
   H+ + 2 pyruvate → (S)-2-acetolactate + CO2  (system)
   Genes: NP_720696.1 or NP_720697.1 or NP_721805.1
2. [(S)-acetoin forming]-diacetyl reductase;diacetyl reductase [(S)-acetoin forming] (RXN-11032), EC 1.1.1.304
   diacetyl + NADH + H+ → (S)-acetoin + NAD+  (system)
   Genes: NP_721691.1

L-lysine fermentation to acetate and butanoate
1. acetate kinase (ACETATEKIN-RXN), EC 2.7.2.1
   acetate + ATP ⇌ acetyl phosphate + ADP  (system)
   Genes: NP_722277.1
2. phosphate acetyltransferase;phosphotransacetylase (PHOSACETYLTRANS-RXN), EC 2.3.1.8
   acetyl-CoA + phosphate ⇌ acetyl phosphate + CoA  (system)
   Genes: NP_721436.1

acetate and ATP formation from acetyl-CoA I
1. acetate kinase (ACETATEKIN-RXN), EC 2.7.2.1
   acetate + ATP ⇌ acetyl phosphate + ADP  (system)
   Genes: NP_722277.1
2. phosphate acetyltransferase;phosphotransacetylase (PHOSACETYLTRANS-RXN), EC 2.3.1.8
   acetyl-CoA + phosphate ⇌ acetyl phosphate + CoA  (system)
   Genes: NP_721436.1

gallate degradation III (anaerobic)
1. acetate kinase (ACETATEKIN-RXN), EC 2.7.2.1
   acetate + ATP ⇌ acetyl phosphate + ADP  (system)
   Genes: NP_722277.1
2. phosphate acetyltransferase;phosphotransacetylase (PHOSACETYLTRANS-RXN), EC 2.3.1.8
   acetyl-CoA + phosphate ⇌ acetyl phosphate + CoA  (system)
   Genes: NP_721436.1

glycine degradation (Stickland reaction)
1. acetate kinase (ACETATEKIN-RXN), EC 2.7.2.1
   acetate + ATP ⇌ acetyl phosphate + ADP  (system)
   Genes: NP_722277.1

methanogenesis from acetate
1. acetate kinase (ACETATEKIN-RXN), EC 2.7.2.1
   acetate + ATP ⇌ acetyl phosphate + ADP  (system)
   Genes: NP_722277.1
2. phosphate acetyltransferase;phosphotransacetylase (PHOSACETYLTRANS-RXN), EC 2.3.1.8
   acetyl-CoA + phosphate ⇌ acetyl phosphate + CoA  (system)
   Genes: NP_721436.1

purine nucleobases degradation I (anaerobic)
1. acetate kinase (ACETATEKIN-RXN), EC 2.7.2.1
   acetate + ATP ⇌ acetyl phosphate + ADP  (system)
   Genes: NP_722277.1
2. methenyl tetrahydrofolate cyclohydrolase;methenyltetrahydrofolate cyclohydrolase;5,10-methenyltetrahydrofolate 5-hydrolase (decyclizing);5,10-methenyl-tetrahydropteroyl-[gamma-Glu] 5-hydrolase (decyclizing) (METHENYLTHFCYCLOHYDRO-RXN), EC 3.5.4.9
   5-10-METHENYL-THF-GLU-N + H2O ⇌ FORMYL-THF-GLU-N + H+  (system)
   Genes: NP_721007.1

2-aminoethylphosphonate degradation I
1. acetaldehyde dehydrogenase (acylating);acetaldehyde dehydrogenase (acetylating);acylating aldehyde dehydrogenase (ACETALD-DEHYDROG-RXN), EC 1.2.1.10
   acetaldehyde + CoA + NAD+ ⇌ acetyl-CoA + NADH + H+  (system)
   Genes: NP_720618.1

2-hydroxypenta-2,4-dienoate degradation
1. acetaldehyde dehydrogenase (acylating);acetaldehyde dehydrogenase (acetylating);acylating aldehyde dehydrogenase (ACETALD-DEHYDROG-RXN), EC 1.2.1.10
   acetaldehyde + CoA + NAD+ ⇌ acetyl-CoA + NADH + H+  (system)
   Genes: NP_720618.1

L-threonine degradation IV
1. acetaldehyde dehydrogenase (acylating);acetaldehyde dehydrogenase (acetylating);acylating aldehyde dehydrogenase (ACETALD-DEHYDROG-RXN), EC 1.2.1.10
   acetaldehyde + CoA + NAD+ ⇌ acetyl-CoA + NADH + H+  (system)
   Genes: NP_720618.1

triethylamine degradation
1. acetaldehyde dehydrogenase (acylating);acetaldehyde dehydrogenase (acetylating);acylating aldehyde dehydrogenase (ACETALD-DEHYDROG-RXN), EC 1.2.1.10
   acetaldehyde + CoA + NAD+ ⇌ acetyl-CoA + NADH + H+  (system)
   Genes: NP_720618.1

lipoate salvage II
1. lipoamidase (RXN-13031)
   Lipoyl-Protein-N6-lipoyllysine + H2O → (R)-lipoate + 3-methylcrotonoyl-CoA-carboxylase-lysine  (system)
   Genes: NP_721597.1
   Evidence: PMID 21768091
2. lipoate adenylyl transferase;lipoate-ATP adenylate transferase;lipoate-protein ligase (RXN-8654)
   ATP + (R)-lipoate + H+ → (lipoyl)adenylate + diphosphate  (system)
   Genes: NP_720604.1

2-oxoisovalerate decarboxylation to isobutanoyl-CoA
1. dihydrolipoamide dehydrogenase;dihydrolipoyl dehydrogenase;lipoamide acyltransferase N6-(dihydrolipoyl)lysine:NAD+ oxidoreductase (RXN-7719), EC 1.8.1.4
   BCAA-dehydrogenase-DH-lipoyl + NAD+ ⇌ BCAA-dehydrogenase-lipoyl + NADH + H+  (system)
   Genes: NP_721782.1
   Evidence: PMID 13767908, 13471525, 16746974, 10966480
2. lipoamide acyltransferase;dihydrolipoyllysine-residue (2-methylpropanoyl)transferase (2.3.1.168-RXN), EC 2.3.1.168
   BCAA-dehydrogenase-DH-lipoyl + isobutanoyl-CoA ⇌ BCAA-dehydrogenase-2MP-DH-lipoyl + CoA  (system)
   Genes: NP_721779.1

daidzin and daidzein degradation
1. tetrahydrodaidzein reductase (RXN-13102)
   (3R,4S)-tetrahydrodaidzein + A(H2) → an oxidized electron carrier + (S)-equol + H2O  (system)
   Genes: NP_721769.1
   Evidence: PMID 22286043

4-deoxy-L-threo-hex-4-enopyranuronate degradation
1. 5-dehydro-4-deoxy-D-glucuronate isomerase;4-deoxy-L-threo-5-hexosulose-uronate ketol-isomerase (5.3.1.17-RXN), EC 5.3.1.17
   5-dehydro-4-deoxy-D-glucuronate ⇌ 3-deoxy-D-glycero-2,5-hexodiulosonate  (system)
   Genes: NP_722427.1

S-methyl-5-thio-alpha-D-ribose 1-phosphate degradation I
1. 2-oxoglutaramate amidase;2-oxoglutaramate omega-amidase;2-ketoglutaramate amidase (RXN-13072), EC 3.5.1.111
   2-oxoglutaramate + H2O → 2-oxoglutarate + ammonium  (system)
   Genes: NP_722241.1
   Evidence: PMID 21288482

nicotine degradation I (pyridine pathway)
1. 2-oxoglutaramate amidase;2-oxoglutaramate omega-amidase;2-ketoglutaramate amidase (RXN-13072), EC 3.5.1.111
   2-oxoglutaramate + H2O → 2-oxoglutarate + ammonium  (system)
   Genes: NP_722241.1
   Evidence: PMID 21288482
2. NADP+-dependent succinate-semialdehyde dehydrogenase;succinate semialdehyde dehydrogenase;succinate-semialdehyde dehydrogenase (NADP+) (SUCCSEMIALDDEHYDROG-RXN), EC 1.2.1.79
   NADP+ + succinate semialdehyde + H2O → NADPH + 2 H+ + succinate  (system)
   Genes: NP_722413.1

adenosine deoxyribonucleotides de novo biosynthesis II
1. 2'-deoxyadenosine 5'-diphosphate:oxidized NrdH glutaredoxin-like protein oxidoreductase;ADP reductase (RXN0-747), EC 1.17.4.1
   ADP + Reduced-NrdH-Proteins → dADP + Oxidized-NrdH-Proteins + H2O  (system)
   Genes: NP_721096.1

triclosan resistance
1. enoyl-[acyl-carrier-protein] reductase (NADH) (RXN-17126)
   NADH + H+ + trans-2,3-Dehydroacyl-[acyl-carrier protein] → NAD+ + Saturated-Fatty-Acyl-ACPs  (system)
   Genes: NP_721702.1 or NP_722069.1

peptidoglycan biosynthesis IV (Enterococcus faecium)
1. UDP-N-acetylmuramoyl-L-alanyl-D-glutamyl-meso-2,6-diaminopimelyl-D-alanyl-D-alanine:di-trans,poly-cis-undecaprenyl phosphate phospho-N-acetylmuramoyl-pentapeptide-transferase (RXN-8975), EC 2.7.8.13
   UDP-N-acetyl-alpha-D-muramoyl-L-alanyl-gamma-D-glutamyl-L-lysyl-D-alanyl-D-alanine + di-trans,octa-cis-undecaprenyl phosphate ⇌ undecaprenyl-diphospho-N-acetylmuramoyl-L-alanyl-gamma-D-glutamyl-L-lysyl- D-alanyl-D-alanine + UMP  (system)
   Genes: NP_720899.1
2. UDP-N-acetylglucosamine--N-acetylmuramyl-(pentapeptide) pyrophosphoryl-undecaprenol N-acetylglucosamine transferase (RXN-8976), EC 2.4.1.227
   undecaprenyl-diphospho-N-acetylmuramoyl-L-alanyl-gamma-D-glutamyl-L-lysyl- D-alanyl-D-alanine + UDP-N-acetyl-alpha-D-glucosamine → ditrans,octacis-undecaprenyldiphospho-N-acetyl-(N-acetyl-beta-D-glucosaminyl)muramoyl-L-alanyl-gamma-D-glutamyl-L-lysyl-D-alanyl-D-alanine + H+ + UDP  (system)
   Genes: NP_720985.1

3-hydroxypropanoate cycle
1. malonic semialdehyde reductase;malonate semialdehyde reductase;3-hydroxypropionate:NADP+ oxidoreductase (RXN-8974), EC 1.1.1.298
   3-oxopropanoate + NADPH + H+ → 3-hydroxypropanoate + NADP+  (system)
   Genes: NP_721433.1
2. acetyl-CoA carboxyltransferase;acetyl-CoA carboxylase;acetyl-CoA carboxytransferase;acetyl/propionyl-coa carboxylase alpha chain;Biotin carboxylase;acetyl CoA carboxytransferase (RXN0-5055), EC 2.1.3.15
   acetyl-CoA + a [BCCP dimer]-N6-carboxybiotinyl-L-lysine → malonyl-CoA + a [BCCP dimer]-N6-biotinyl-L-lysine  (system)
   Genes: NP_722061.1 or NP_722062.1

3-hydroxypropanoate/4-hydroxybutanate cycle
1. malonic semialdehyde reductase;malonate semialdehyde reductase;3-hydroxypropionate:NADP+ oxidoreductase (RXN-8974), EC 1.1.1.298
   3-oxopropanoate + NADPH + H+ → 3-hydroxypropanoate + NADP+  (system)
   Genes: NP_721433.1
2. acetyl-CoA carboxyltransferase;acetyl-CoA carboxylase;acetyl-CoA carboxytransferase;acetyl/propionyl-coa carboxylase alpha chain;Biotin carboxylase;acetyl CoA carboxytransferase (RXN0-5055), EC 2.1.3.15
   acetyl-CoA + a [BCCP dimer]-N6-carboxybiotinyl-L-lysine → malonyl-CoA + a [BCCP dimer]-N6-biotinyl-L-lysine  (system)
   Genes: NP_722061.1 or NP_722062.1

glyoxylate assimilation
1. malonic semialdehyde reductase;malonate semialdehyde reductase;3-hydroxypropionate:NADP+ oxidoreductase (RXN-8974), EC 1.1.1.298
   3-oxopropanoate + NADPH + H+ → 3-hydroxypropanoate + NADP+  (system)
   Genes: NP_721433.1
2. acetyl-CoA carboxyltransferase;acetyl-CoA carboxylase;acetyl-CoA carboxytransferase;acetyl/propionyl-coa carboxylase alpha chain;Biotin carboxylase;acetyl CoA carboxytransferase (RXN0-5055), EC 2.1.3.15
   acetyl-CoA + a [BCCP dimer]-N6-carboxybiotinyl-L-lysine → malonyl-CoA + a [BCCP dimer]-N6-biotinyl-L-lysine  (system)
   Genes: NP_722061.1 or NP_722062.1

uracil degradation III
1. malonic semialdehyde reductase;malonate semialdehyde reductase;3-hydroxypropionate:NADP+ oxidoreductase (RXN-8974), EC 1.1.1.298
   3-oxopropanoate + NADPH + H+ → 3-hydroxypropanoate + NADP+  (system)
   Genes: NP_721433.1

citrate degradation
1. citryl-CoA lyase;citryl-ACP lyase (CITRYLY-RXN), EC 4.1.3.34
   Citrate-Lyase-Citryl-Form → CITRATE-LYASE + oxaloacetate + H+  (system)
   Genes: NP_721414.1

fatty acid biosynthesis initiation II
1. [acyl-carrier-protein] S-acetyltransferase;acetyl CoA:ACP transacylase;acetyl-CoA:ACP transacylase (ACP-S-ACETYLTRANSFER-RXN), EC 2.3.1.86, 2.3.1.85, 2.3.1.38
   acetyl-CoA + Acyl carrier protein ⇌ Acetyl-ACP + CoA  (system)
   Genes: NP_722071.1

superpathway of fatty acid biosynthesis initiation (E. coli)
1. [acyl-carrier-protein] S-acetyltransferase;acetyl CoA:ACP transacylase;acetyl-CoA:ACP transacylase (ACP-S-ACETYLTRANSFER-RXN), EC 2.3.1.86, 2.3.1.85, 2.3.1.38
   acetyl-CoA + Acyl carrier protein ⇌ Acetyl-ACP + CoA  (system)
   Genes: NP_722071.1

isopropylamine degradation
1. gamma-glutamyl-isopropylamide hydroxylase (RXN-8941)
   gamma-glutamyl-isopropylamide + NADH-P-OR-NOP + oxygen + H+ → N-(gamma-L-glutamyl)-L-alaninol + NAD(P)+ + H2O  (system)
   Genes: NP_721278.1

8-amino-7-oxononanoate biosynthesis I
1. 3-hydroxypimeloyl-[acp] methyl ester dehydratase (RXN-11481), EC 4.2.1.59
   3-hydroxypimeloyl-ACP-methyl-esters → Enoylpimeloyl-ACP-methyl-esters + H2O  (system)
   Genes: NP_722064.1
2. 3-hydroxyglutaryl-[acp] methyl ester dehydratase (RXN-11477), EC 4.2.1.59
   3-Hydroxyglutaryl-ACP-methyl-ester → Enoylglutaryl-ACP-methyl-esters + H2O  (system)
   Genes: NP_722064.1

gramicidin S biosynthesis
1. D-phenylalanyl-L-prolyl-L-valyl-L-ornithyl-L-leucyl-[NRPS-pcp] synthetase (RXN-9677)
   4 ATP + (3R)-3-amino-4-phenylbutan-2-one-[NRPS-pcp] + L-ornithine + L-leucine + L-proline + L-valine → 4 AMP + 5-amino-2-(2-{[1-(2-amino-3-phenylpropanoyl)pyrrolidin-2-yl]formamido}-3-methylbutanamido)-N-(5-methyl-2-oxohexan-3-yl)pentanamide-[acp] + 4 diphosphate + 4 H+  (system)
   Genes: NP_721707.1 or NP_721708.1
2. gramicidin S synthase (RXN-9678)
   2 5-amino-2-(2-{[1-(2-amino-3-phenylpropanoyl)pyrrolidin-2-yl]formamido}-3-methylbutanamido)-N-(5-methyl-2-oxohexan-3-yl)pentanamide-[acp] → gramicidin S + 2 ACP + 2 H+  (system)
   Genes: NP_721707.1 or NP_721708.1

fatty acid elongation -- saturated
1. (3R)-3-hydroxyacyl-[acyl-carrier protein] dehydratase;3-hydroxyacyl-[acp] dehydratase;(R)3-hydroxyacyl-[acp]-[acyl-carrier protein]hydro-lyase (trans-Delta2-enoyl-[acyl-carrier-protein]-forming) (3-HYDROXYDECANOYL-ACP-DEHYDR-RXN), EC 2.3.1.86, 2.3.1.85, 4.2.1.59
   (R)-3-Hydroxyacyl-[acyl-carrier protein] → trans-2,3-Dehydroacyl-[acyl-carrier protein] + H2O  (system)
   Genes: NP_722064.1
2. enoyl-[acyl-carrier-protein] reductase (NADH);2,3,4-saturated-fatty-acid-[acp] reductase;2,3,4-saturated fatty acyl-[acp]:NAD+ oxidoreductase (ENOYL-ACP-REDUCT-NADH-RXN), EC 1.3.1.9
   NADH + H+ + trans-2,3-Dehydroacyl-[acyl-carrier protein] → NAD+ + Saturated-Fatty-Acyl-ACPs  (system)
   Genes: NP_721702.1 or NP_722069.1

NADH repair
1. NADHX epimerase (RXN-12752), EC 5.1.99.6
   (R)-NADHX → (S)-NADHX  (system)
   Genes: NP_721008.1
   Evidence: PMID 21994945

palmitoleate biosynthesis I (from (5Z)-dodec-5-enoate)
1. 3-hydroxy cis Delta7-tetradecenoyl-[acp] dehydratase (RXN-10656), EC 4.2.1.59
   3-hydroxy-cis-D7-tetraecenoyl-ACPs → Trans-D2-cis-D7-tetradecenoyl-ACPs + H2O  (system)
   Genes: NP_722064.1
2. 3-hydroxy cis Delta9-hexadecenoyl-[acp] dehydratase (RXN-10660), EC 4.2.1.59
   3-hydroxy-cis-D9-hexaecenoyl-ACPs → O-[S-(2E,9Z-hexadecadienoylpantetheine)-4'-phosphoryl]-L-serine residue + H2O  (system)
   Genes: NP_722064.1

pyruvate decarboxylation to acetyl CoA
1. dihydrolipoamide dehydrogenase;lipoate acetyltransferase N6-(dihydrolipoyl)lysine:NAD+ oxidoreductase;dihydrolipoyl dehydrogenase (RXN0-1132), EC 1.8.1.4
   NAD+ + Pyruvate-dehydrogenase-dihydrolipoate → NADH + H+ + Pyruvate-dehydrogenase-lipoate  (system)
   Genes: NP_721782.1
   Evidence: PMID 13767908, 13471525, 16746974, 10966480
2. pyruvate dehydrogenase;pyruvate dehydrogenase (lipoamide);pyruvate:[dihydrolipoyllysine-residue acetyltransferase]-lipoyllysine 2-oxidoreductase (RXN0-1134), EC 1.2.4.1
   H+ + pyruvate + Pyruvate-dehydrogenase-lipoate → CO2 + Pyruvate-dehydrogenase-acetylDHlipoyl  (system)
   Genes: NP_720601.1

L-aspartate biosynthesis
1. aspartate aminotransferase;aspartate transaminase (ASPAMINOTRANS-RXN), EC 2.6.1.1
   2-oxoglutarate + L-aspartate ⇌ L-glutamate + oxaloacetate  (system)
   Genes: NP_721226.1 or NP_721683.1

L-aspartate degradation I
1. aspartate aminotransferase;aspartate transaminase (ASPAMINOTRANS-RXN), EC 2.6.1.1
   2-oxoglutarate + L-aspartate ⇌ L-glutamate + oxaloacetate  (system)
   Genes: NP_721226.1 or NP_721683.1

L-aspartate degradation II
1. aspartate aminotransferase;aspartate transaminase (ASPAMINOTRANS-RXN), EC 2.6.1.1
   2-oxoglutarate + L-aspartate ⇌ L-glutamate + oxaloacetate  (system)
   Genes: NP_721226.1 or NP_721683.1

L-glutamate degradation II
1. aspartate aminotransferase;aspartate transaminase (ASPAMINOTRANS-RXN), EC 2.6.1.1
   2-oxoglutarate + L-aspartate ⇌ L-glutamate + oxaloacetate  (system)
   Genes: NP_721226.1 or NP_721683.1

biotin-carboxyl carrier protein assembly
1. acetyl-CoA carboxyltransferase;acetyl-CoA carboxylase;acetyl-CoA carboxytransferase;acetyl/propionyl-coa carboxylase alpha chain;Biotin carboxylase;acetyl CoA carboxytransferase (RXN0-5055), EC 2.1.3.15
   acetyl-CoA + a [BCCP dimer]-N6-carboxybiotinyl-L-lysine → malonyl-CoA + a [BCCP dimer]-N6-biotinyl-L-lysine  (system)
   Genes: NP_722061.1 or NP_722062.1

candicidin biosynthesis
1. acetyl-CoA carboxyltransferase;acetyl-CoA carboxylase;acetyl-CoA carboxytransferase;acetyl/propionyl-coa carboxylase alpha chain;Biotin carboxylase;acetyl CoA carboxytransferase (RXN0-5055), EC 2.1.3.15
   acetyl-CoA + a [BCCP dimer]-N6-carboxybiotinyl-L-lysine → malonyl-CoA + a [BCCP dimer]-N6-biotinyl-L-lysine  (system)
   Genes: NP_722061.1 or NP_722062.1

octanoyl-[acyl-carrier protein] biosynthesis (mitochondria, yeast)
1. 3-hydroxyacyl-ACP dehydratase, mitochondrial;(3R)-3-hydroxybutanoyl-[acyl-carrier-protein] dehydrase;(R)-3-hydroxybutanoyl-[acyl-carrier protein] hydro-lyase;(R)-3-hydroxybutanoyl-[acp] dehydratase;(3R)-3-hydroxybutanoyl-[acyl-carrier protein] dehydratase (4.2.1.58-RXN), EC 2.3.1.86, 2.3.1.85, 4.2.1.59
   Beta-3-hydroxybutyryl-ACPs → Crotonyl-ACPs + H2O  (system)
   Genes: NP_722064.1
2. malonyl CoA-acyl carrier protein transacylase;[acyl-carrier-protein] S-malonyltransferase;[acp] S-malonyltransferase;malonyl-CoA:ACP transacylase;[acyl-carrier protein] S-malonyltransferase;malonyl CoA-acyl carrier protein transacylase, mitochondrial;malonyl-CoA:[acyl-carrier protein] S-malonyltransferase (MALONYL-COA-ACP-TRANSACYL-RXN), EC 2.3.1.86, 2.3.1.85, 2.3.1.39
   Acyl carrier protein + malonyl-CoA → CoA + Malonyl-acyl-carrierprotein-  (system)
   Genes: NP_721711.1 or NP_722068.1

lipoate salvage I
1. lipoate adenylyl transferase;lipoate-ATP adenylate transferase;lipoate-protein ligase (RXN-8654)
   ATP + (R)-lipoate + H+ → (lipoyl)adenylate + diphosphate  (system)
   Genes: NP_720604.1
2. lipoate-protein ligase;lipoyl-adenylate-protein ligase;lipoyl-adenylate--protein ligase (RXN-8655)
   (lipoyl)adenylate + 3-methylcrotonoyl-CoA-carboxylase-lysine → AMP + Lipoyl-Protein-N6-lipoyllysine + 2 H+  (system)
   Genes: NP_720604.1

acetone degradation III (to propane-1,2-diol)
1. L-1,2-propanediol dehydrogenase;L-1,2-propanediol reductase (RXN-8632)
   NAD+ + (S)-propane-1,2-diol ⇌ acetol + NADH + H+  (system)
   Genes: NP_721680.1

methylglyoxal degradation III
1. L-1,2-propanediol dehydrogenase;L-1,2-propanediol reductase (RXN-8632)
   NAD+ + (S)-propane-1,2-diol ⇌ acetol + NADH + H+  (system)
   Genes: NP_721680.1

xyloglucan degradation II (exoglucanase)
1. isoprimeverose alpha-xylosidase (RXN-12402), EC 3.2.1.177
   isoprimeverose + H2O → D-Glucose + alpha-D-xylopyranose  (system)
   Genes: NP_720580.1
   Evidence: PMID 11523897

guanosine deoxyribonucleotides de novo biosynthesis II
1. 2'-deoxyguanosine 5'-diphosphate:oxidized NrdH glutaredoxin-like protein oxidoreductase;GDP reductase (RXN0-748), EC 1.17.4.1
   GDP + Reduced-NrdH-Proteins → dGDP + Oxidized-NrdH-Proteins + H2O  (system)
   Genes: NP_721096.1

cis-vaccenate biosynthesis
1. 3-hydroxy cis vaccenoyl-[acp] dehydratase (RXN-9557), EC 4.2.1.59
   (R)-3-hydroxy-cis-vacc-11-enoyl-[acp] → H2O + a ( 2-trans-11-cis)-octadeca-2,11-dienoyl-[acyl-carrier protein]  (system)
   Genes: NP_722064.1

fatty acid biosynthesis (plant mitochondria)
1. malonyl CoA-acyl carrier protein transacylase;[acyl-carrier-protein] S-malonyltransferase;[acp] S-malonyltransferase;malonyl-CoA:ACP transacylase;[acyl-carrier protein] S-malonyltransferase;malonyl CoA-acyl carrier protein transacylase, mitochondrial;malonyl-CoA:[acyl-carrier protein] S-malonyltransferase (MALONYL-COA-ACP-TRANSACYL-RXN), EC 2.3.1.86, 2.3.1.85, 2.3.1.39
   Acyl carrier protein + malonyl-CoA → CoA + Malonyl-acyl-carrierprotein-  (system)
   Genes: NP_721711.1 or NP_722068.1

mupirocin biosynthesis
1. malonyl CoA-acyl carrier protein transacylase;[acyl-carrier-protein] S-malonyltransferase;[acp] S-malonyltransferase;malonyl-CoA:ACP transacylase;[acyl-carrier protein] S-malonyltransferase;malonyl CoA-acyl carrier protein transacylase, mitochondrial;malonyl-CoA:[acyl-carrier protein] S-malonyltransferase (MALONYL-COA-ACP-TRANSACYL-RXN), EC 2.3.1.86, 2.3.1.85, 2.3.1.39
   Acyl carrier protein + malonyl-CoA → CoA + Malonyl-acyl-carrierprotein-  (system)
   Genes: NP_721711.1 or NP_722068.1
2. 3,9-dihydroxy-4,8-dimethyldeca-4,6-dienoate synthase (RXN-19848)
   Acetyl-ACP + ACP + 4 Malonyl-acyl-carrierprotein- + 5 NADPH + 7 H+ + 2 S-Adenosyl-L-methionine → 5 Acyl carrier protein + 2 S-adenosyl-L-homocysteine + 4 CO2 + (3S,4R,6E,8R,9S)-3,9-dihydroxy-4,8-dimethyldec-6-enoyl-[acp] + 5 NADP+ + 2 H2O  (system)
   Genes: NP_721710.1

peptidoglycan biosynthesis V (beta-lactam resistance)
1. D-alanyl-D-alanine carboxypeptidase (3.4.17.14-RXN), EC 3.4.17.14
   UDP-N-acetyl-alpha-D-muramoyl-L-alanyl-gamma-D-glutamyl-L-lysyl-D-alanyl-D-alanine + H2O → UDP-N-acetyl-alpha-D-muramoyl-L-alanyl-gamma-D-glutamyl-L-lysyl-D-alanine + D-alanine  (system)
   Genes: NP_720555.1

L-glutamate biosynthesis V
1. glutamate synthase;glutamate synthase (ferredoxin) (GLUTAMATE-SYNTHASE-FERREDOXIN-RXN), EC 1.4.7.1
   2-oxoglutarate + L-glutamine + 2 H+ + 2 Reduced-ferredoxins → 2 L-glutamate + 2 Oxidized-ferredoxins  (system)
   Genes: NP_720817.1

ammonia assimilation cycle II
1. glutamate synthase;glutamate synthase (ferredoxin) (GLUTAMATE-SYNTHASE-FERREDOXIN-RXN), EC 1.4.7.1
   2-oxoglutarate + L-glutamine + 2 H+ + 2 Reduced-ferredoxins → 2 L-glutamate + 2 Oxidized-ferredoxins  (system)
   Genes: NP_720817.1

gondoate biosynthesis (anaerobic)
1. (11Z)-3-oxo-icos-11-enoyl-[acp] reductase (RXN-16630), EC 1.1.1.100
   11Z-3-oxo-icos-11-enoyl-ACPs + NADPH + H+ → 3R-11Z-3-hydroxy-icos-11-enoyl-ACPs + NADP+  (system)
   Genes: NP_722067.1

lipoate biosynthesis and incorporation II
1. lipoate-protein ligase;octanoate-non-lipoylated apo domain ligase (RXN0-5098), EC 6.3.1.20
   ATP + octanoate + 3-methylcrotonoyl-CoA-carboxylase-lysine → AMP + Octanoylated-domains + diphosphate + H+  (system)
   Genes: NP_720604.1

methanofuran biosynthesis
1. 2-furaldehyde phosphate aminotransferase (RXN-8119), EC 2.6.1.108
   (5-formylfuran-3-yl)methyl phosphate + L-alanine → [5-(aminomethyl)furan-3-yl]methyl phosphate + pyruvate  (system)
   Genes: NP_720507.1

thioredoxin pathway
1. thioredoxin reductase (THIOREDOXIN-REDUCT-NADPH-RXN), EC 1.8.1.9
   NADPH + Ox-Thioredoxin + H+ → NADP+ + Red-Thioredoxin  (system)
   Genes: NP_720906.1

gallate biosynthesis
1. 3-dehydroquinate dehydratase (3-DEHYDROQUINATE-DEHYDRATASE-RXN), EC 4.2.1.10
   3-dehydroquinate ⇌ 3-dehydroshikimate + H2O  (system)
   Genes: NP_721191.1

quinate degradation I
1. 3-dehydroquinate dehydratase (3-DEHYDROQUINATE-DEHYDRATASE-RXN), EC 4.2.1.10
   3-dehydroquinate ⇌ 3-dehydroshikimate + H2O  (system)
   Genes: NP_721191.1

quinate degradation II
1. 3-dehydroquinate dehydratase (3-DEHYDROQUINATE-DEHYDRATASE-RXN), EC 4.2.1.10
   3-dehydroquinate ⇌ 3-dehydroshikimate + H2O  (system)
   Genes: NP_721191.1

Entner-Doudoroff pathway III (semi-phosphorylative)
1. enolase;phosphoglycerate enolase;phosphopyruvate hydratase (2PGADEHYDRAT-RXN), EC 4.2.1.11
   2-phospho-D-glycerate ⇌ phosphoenolpyruvate + H2O  (system)
   Genes: NP_721624.1
2. pyruvate kinase (PEPDEPHOS-RXN), EC 2.7.1.40
   ADP + phosphoenolpyruvate + H+ → ATP + pyruvate  (system)
   Genes: NP_721573.1

citrate lyase activation
1. 2-(5''-triphosphoribosyl)-3'-dephosphocoenzyme-A synthase;triphosphoribosyl-dephospho-CoA synthase (2.7.8.25-RXN), EC 2.4.2.52
   ATP + 3'-dephospho-CoA + H+ → 2'-(5''-triphospho-alpha-D-ribosyl)-3'-dephospho-CoA + adenine  (system)
   Genes: NP_721406.1
2. [citrate [pro-3S]-lyase] ligase (CITC-RXN), EC 6.2.1.22
   acetate + ATP + HOLO-CITRATE-LYASE → AMP + CITRATE-LYASE + diphosphate  (system)
   Genes: NP_721405.1

malonate decarboxylase activation
1. 2-(5''-triphosphoribosyl)-3'-dephosphocoenzyme-A synthase;triphosphoribosyl-dephospho-CoA synthase (2.7.8.25-RXN), EC 2.4.2.52
   ATP + 3'-dephospho-CoA + H+ → 2'-(5''-triphospho-alpha-D-ribosyl)-3'-dephospho-CoA + adenine  (system)
   Genes: NP_721406.1

CMP phosphorylation
1. CMP kinase;cytidine monophosphate kinase (RXN-11832), EC 2.7.4.14, 2.7.4.25
   ATP + CMP ⇌ ADP + CDP  (system)
   Genes: NP_721122.1

2-oxoglutarate decarboxylation to succinyl-CoA
1. dihydrolipoamide dehydrogenase;dihydrolipoate dehydrogenase;dihydrolipoyltranssuccinylase N6-(dihydrolipoyl)lysine:NAD+ oxidoreductase;dihydrolipoyl dehydrogenase (RXN-7716), EC 1.8.1.4
   NAD+ + Oxo-glutarate-dehydrogenase-DH-lipoyl ⇌ NADH + Oxo-glutarate-dehydrogenase-lipoyl + H+  (system)
   Genes: NP_721782.1
   Evidence: PMID 13767908, 13471525, 16746974, 10966480
2. dihydrolipoyltranssuccinylase;dihydrolipoyllysine-residue succinyltransferase (RXN0-1147), EC 2.3.1.61
   Oxo-glutarate-dehydrogenase-DH-lipoyl + succinyl-CoA ⇌ CoA + Oxo-glutarate-dehydro-suc-DH-lipoyl  (system)
   Genes: NP_720602.1

juvenile hormone III biosynthesis I
1. farnesyl diphosphate phosphohydrolase;farnesyl diphosphate phosphatase (RXN-11776), EC 3.6.1.68
   (2E,6E)-farnesyl diphosphate + H2O → (2E,6E)-farnesyl phosphate + H+ + phosphate  (system)
   Genes: NP_720708.1
   Evidence: PMID 19168029

sulfur reduction III
1. NAD(P)H sulfur oxidoreductase (RXN-14537), EC 1.8.1.18
   S0 + NADH-P-OR-NOP + H+ → hydrogen sulfide + NAD(P)+  (system)
   Genes: NP_721504.1

arsenate detoxification I (glutaredoxin)
1. purine ribonucleoside:arsenate alpha-D-ribosyltransferase (RXN-7001), EC 2.4.2.1
   arsenate + Purine-Ribonucleosides → Purine-Bases + ribose-1-arsenate  (system)
   Genes: NP_721608.1

tetrapyrrole biosynthesis I (from glutamate)
1. glutamatemdashtRNA ligase;glutamyl-tRNAGlu synthetase (GLURS-RXN), EC 6.1.1.17
   ATP + L-glutamate + GLT-tRNAs → AMP + Charged-GLT-tRNAs + diphosphate  (system)
   Genes: NP_720783.1

glutathione-mediated detoxification II
1. [Cys-Gly]-S-conjugate dipeptidase;cysteinylglycine-(S) conjugate dipeptidase (RXN-6642)
   CPD-6262 + H2O → glycine + S-Substituted-L-Cysteines  (system)
   Genes: NP_721518.1
2. cysteine conjugate beta-lyase;L-cysteine-S-conjugate thiol-lyase (deaminating pyruvate-forming);cysteine-S-conjugate beta-lyase;cystein-S-conjugate beta-lyase (RXN-6763), EC 4.4.1.13
   S-Substituted-L-Cysteines + H2O → ammonium + pyruvate + Thiols  (system)
   Genes: NP_722007.1

L-selenocysteine biosynthesis I (bacteria)
1. seryl-tRNAsec synthetase;L-serine:tRNASec ligase (AMP-forming) (RXN0-2161), EC 6.1.1.11
   ATP + L-serine + ALA-tRNAs → AMP + L-seryl-SEC-tRNAs + diphosphate  (system)
   Genes: NP_722195.1

L-selenocysteine biosynthesis II (archaea and eukaryotes)
1. seryl-tRNAsec synthetase;L-serine:tRNASec ligase (AMP-forming) (RXN0-2161), EC 6.1.1.11
   ATP + L-serine + ALA-tRNAs → AMP + L-seryl-SEC-tRNAs + diphosphate  (system)
   Genes: NP_722195.1

gamma-glutamyl cycle
1. cysteinylglycine dipeptidase;Cys-Gly metallodipeptidase (RXN-6622), EC 3.4.13.18
   L-cysteinylglycine + H2O → L-cysteine + glycine  (system)
   Genes: NP_721518.1

glutathione degradation (DUG pathway - yeast)
1. cysteinylglycine dipeptidase;Cys-Gly metallodipeptidase (RXN-6622), EC 3.4.13.18
   L-cysteinylglycine + H2O → L-cysteine + glycine  (system)
   Genes: NP_721518.1

glutaminyl-tRNAgln biosynthesis via transamidation
1. glutamyl-tRNAGln synthetase (RXN-9386), EC 6.1.1.24
   ATP + GLN-tRNAs + L-glutamate → AMP + L-glutamyl-tRNAGln + diphosphate  (system)
   Genes: NP_720783.1
2. aspartyl-tRNAAsn amidotransferase;glutamyl-tRNA(Gln) amidotransferase;glutamyl-tRNAGln amidotransferase (6.3.5.7-RXN), EC 6.3.5.7
   ATP + L-glutamine + L-glutamyl-tRNAGln + H2O → ADP + Charged-GLN-tRNAs + L-glutamate + H+ + phosphate  (system)
   Genes: NP_722138.1 or NP_722139.1

pyoluteorin biosynthesis
1. dichloro-pyrrolyl-2-carboxyl-S-[PltL peptidyl-carrier protein] thioesterase (RXN-19077)
   PltL-Pre-Pyoluteorin → pyoluteorin + ACP + H2O  (system)
   Genes: NP_721713.1

alpha-diglucosyldiacylglycerol biosynthesis
1. 1,2-diacylglycerol 3-alpha-glucosyltransferase;alpha-monoglucosyldiacylglycerol synthase (2.4.1.157-RXN), EC 2.4.1.337
   UDP-alpha-D-glucose + 1,2-Diacyl-sn-glycerol → 1,2-Diacyl-3-O-(alpha-D-glucopyranosyl)-sn-glycerol + H+ + UDP  (system)
   Genes: NP_721925.1
2. alpha-diglucosyldiacylglycerol synthase (2.4.1.208-RXN), EC 2.4.1.208
   1,2-Diacyl-3-O-(alpha-D-glucopyranosyl)-sn-glycerol + UDP-alpha-D-glucose → 12-DIACYL-3-O-ALPHA-D-GLUCOPYRANOSYL1 + H+ + UDP  (system)
   Genes: NP_721926.1

NAD salvage pathway III (to nicotinamide riboside)
1. NMN 5'-nucleotidase;beta-nicotinamide D-ribonucleotide phosphohydrolase (RXN-5841), EC 3.1.3.5
   beta-nicotinamide D-ribonucleotide + H2O → 1-(beta-D ribofuranosyl)nicotinamide + phosphate  (system)
   Genes: NP_721592.1

pyridine nucleotide cycling (plants)
1. NMN 5'-nucleotidase;beta-nicotinamide D-ribonucleotide phosphohydrolase (RXN-5841), EC 3.1.3.5
   beta-nicotinamide D-ribonucleotide + H2O → 1-(beta-D ribofuranosyl)nicotinamide + phosphate  (system)
   Genes: NP_721592.1
2. glutamine-dependent NAD(+) synthetase;glutamine-dependent NAD synthase;NAD synthetase (glutamine dependent);NAD+ synthetase, glutamine dependent (NAD-SYNTH-GLN-RXN), EC 6.3.5.1
   ATP + nicotinate adenine dinucleotide + L-glutamine + H2O → AMP + L-glutamate + NAD+ + diphosphate + H+  (system)
   Genes: NP_720908.1

L-lysine biosynthesis V
1. L-2-aminoadipate semialdehyde transaminase;[LysW]-L-2-aminoadipate semialdehyde transaminase (RXN-5184)
   2-oxoglutarate + C-terminal-gamma-L-glutamyl-L-lysine group ⇌ L-glutamate + C-terminal-L-glutamyl-gamma-L-alpha-aminoadipate semialdehyde(2-)  (system)
   Genes: NP_720828.1

peptidoglycan cross-bridge biosynthesis IV (Weissella viridescens)
1. UDP-N-acetylmuramoylpentapeptide-lysine N6-alanyltransferase (2.3.2.10-RXN), EC 2.3.2.10
   UDP-N-acetyl-alpha-D-muramoyl-L-alanyl-gamma-D-glutamyl-L-lysyl-D-alanyl-D-alanine + Charged-ALA-tRNAs → ALA-tRNAs + H+ + UDP-N-acetyl-alpha-D-muramoyl-L-alanyl-gamma-D-glutamyl-N6-(L-alanyl)-L-lysyl-D-alanyl-D-alanine  (system)
   Genes: NP_721140.1

cis-zeatin biosynthesis
1. tRNA dimethylallyltransferase (RXN0-6274), EC 2.5.1.75
   dimethylallyl diphosphate + 16S -rRNA adenine → 2-methylthio-N-dimethylallyladenosine37 in tRNA + diphosphate  (system)
   Genes: NP_721827.1

indole-3-acetate activation I
1. indole-3-acetyl-L-alanine hydrolase (RXN-2981)
   indole-3-acetyl-L-alanine + H2O → (indol-3-yl)acetate + L-alanine  (system)
   Genes: NP_720605.1

formaldehyde oxidation II (glutathione-dependent)
1. hydroxymethylglutathione dehydrogenase;NAD- and glutathione-dependent formaldehyde dehydrogenase;S-hydroxymethyl-glutathione dehydrogenase;S-(hydroxymethyl)glutathione dehydrogenase (RXN-2962), EC 1.1.1.284
   NAD(P)+ + S-(hydroxymethyl)glutathione → S-formylglutathione + NADH-P-OR-NOP + H+  (system)
   Genes: NP_720594.1
2. S-formylglutathione hydrolase (S-FORMYLGLUTATHIONE-HYDROLASE-RXN), EC 3.1.2.12
   S-formylglutathione + H2O → formate + glutathione + H+  (system)
   Genes: NP_720593.1

L-valine degradation I
1. 3-methyl-2-oxobutanoate dehydrogenase;2-oxoisovalerate dehydrogenase (1.2.1.25-RXN), EC 1.2.1.25
   3-methyl-2-oxobutanoate + CoA + NAD+ → CO2 + isobutanoyl-CoA + NADH  (system)
   Genes: NP_721779.1 or NP_721782.1

peptidoglycan cross-bridge biosynthesis III (Enterococcus faecalis)
1. N-acetylmuramoyl-N-glucosaminyl-diphosphoundecaprenyl-pentapeptide:alanine alanyltransferase (RXN-11310), EC 2.3.2.16
   ditrans,octacis-undecaprenyldiphospho-N-acetyl-(N-acetylglucosaminyl)muramoyl-L-alanyl-gamma-D-isoglutaminyl-L-lysyl-D-alanyl-D-alanine + Charged-ALA-tRNAs → ALA-tRNAs + ditrans,octacis-undecaprenyldiphospho-N-acetyl-(N-acetylglucosaminyl)muramoyl-L-alanyl-gamma-D-isoglutaminyl-N6-(L-alanyl)-L-lysyl-D-alanyl-D-alanine + H+  (system)
   Genes: NP_721140.1
   Evidence: PMID 15228543
2. N-acetylmuramoyl-N-glucosaminyl-diphosphoundecaprenyl-hexapeptide:alanine alanyltransferase (RXN-11307)
   ditrans,octacis-undecaprenyldiphospho-N-acetyl-(N-acetylglucosaminyl)muramoyl-L-alanyl-gamma-D-isoglutaminyl-N6-(L-alanyl)-L-lysyl-D-alanyl-D-alanine + Charged-ALA-tRNAs → ALA-tRNAs + UDP-N-acetylmuramoyl-L-alanyl-D-isglutaminyl-N6-(L-alanyl-L-alanyl)-L-lysyl-D-alanyl-D-alanine + H+  (system)
   Genes: NP_721139.1